Metabolic pathways - Thauera humireducens SgZ-1 (part 8 of 8)
KEGG pathway thu01100
Organism: Thauera humireducens SgZ-1 (Prokaryotes > Bacteria > Betaproteobacteria > Thauera)
Projected from a reference pathway through KEGG orthologs, so not all of it need apply to this organism.

Further reactions:
- Parapyruvate <=> Pyruvate. Parapyruvate <=> 2 Pyruvate (R00008, EC 4.1.3.17). Catalysed by 4-hydroxy-4-methyl-2-oxoglutarate aldolase: AC731_016795.
- sn-Glycerol 3-phosphate <=> Glycerone phosphate. sn-Glycerol 3-phosphate + NAD+ <=> Glycerone phosphate + NADH + H+ (R00842, EC 1.1.1.94). Catalysed by glycerol-3-phosphate dehydrogenase (NAD(P)+): AC731_009890.
- sn-Glycerol 3-phosphate <=> Glycerone phosphate. sn-Glycerol 3-phosphate + NADP+ <=> Glycerone phosphate + NADPH + H+ (R00844, EC 1.1.1.94). Catalysed by glycerol-3-phosphate dehydrogenase (NAD(P)+): AC731_009890.
- sn-Glycerol 3-phosphate <=> 1-Acyl-sn-glycerol 3-phosphate. Acyl phosphate + sn-Glycerol 3-phosphate <=> 1-Acyl-sn-glycerol 3-phosphate + Orthophosphate (R12241, EC 2.3.1.275). Catalysed by acyl phosphate:glycerol-3-phosphate acyltransferase: AC731_010665.
- 1-Organyl-2-lyso-sn-glycero-3-phosphocholine <=> 1-Radyl-2-acyl-sn-glycero-3-phosphocholine. 1-Radyl-2-acyl-sn-glycero-3-phosphocholine + H2O <=> 1-Organyl-2-lyso-sn-glycero-3-phosphocholine + Carboxylate (R07387, EC 3.1.1.4). Catalysed by phospholipase A1/A2: AC731_010590.
- 1,2-Diacyl-sn-glycerol <=> Phosphatidate. ATP + 1,2-Diacyl-sn-glycerol <=> ADP + Phosphatidate (R02240, EC 2.7.1.107). Catalysed by diacylglycerol kinase (ATP): AC731_002390.
- 1,2-Diacyl-sn-glycerol <=> 1,2-Diacyl-3-alpha-D-glucosyl-sn-glycerol. UDP-glucose + 1,2-Diacyl-sn-glycerol <=> UDP + 1,2-Diacyl-3-alpha-D-glucosyl-sn-glycerol (R10850, EC 2.4.1.337). Catalysed by 1,2-diacylglycerol 3-alpha-glucosyltransferase: AC731_001890.
- CDP-diacylglycerol <=> Phosphatidylglycerophosphate. CDP-diacylglycerol + sn-Glycerol 3-phosphate <=> CMP + Phosphatidylglycerophosphate (R01801, EC 2.7.8.5). Catalysed by CDP-diacylglycerol---glycerol-3-phosphate 3-phosphatidyltransferase: AC731_004185.
- Phosphatidylglycerophosphate <=> Phosphatidylglycerol. Phosphatidylglycerophosphate + H2O <=> Phosphatidylglycerol + Orthophosphate (R02029, EC 3.1.3.27). Catalysed by phosphatidylglycerophosphatase A: AC731_016655.
- CDP-diacylglycerol + Phosphatidylglycerol <=> Cardiolipin. Phosphatidylglycerol + CDP-diacylglycerol <=> Cardiolipin + CMP (R02030, EC 2.7.8.41). Catalysed by cardiolipin synthase (CMP-forming): AC731_004185.
- Cardiolipin <=> Phosphatidylglycerol. 2 Phosphatidylglycerol <=> Cardiolipin + Glycerol (R07390, EC 2.7.8.-). Catalysed by cardiolipin synthase A/B: AC731_012460.
- D-Glucose 6-phosphate <=> D-Glucose. ATP + D-Glucose <=> ADP + D-Glucose 6-phosphate (R00299, EC 2.7.1.2). Catalysed by glucokinase: AC731_004175.
- D-Glucose 6-phosphate <=> D-Fructose 6-phosphate (R00771, EC 5.3.1.9). Catalysed by glucose-6-phosphate isomerase: AC731_004170.
- D-Ornithine <=> 5-Amino-2-oxopentanoic acid. D-Ornithine + 2-Oxo acid <=> 5-Amino-2-oxopentanoic acid + D-Amino acid (R02459, EC 2.6.1.21). Catalysed by D-alanine transaminase: AC731_013950.
- Glutathione <=> Cys-Gly. Glutathione + H2O <=> Cys-Gly + L-Glutamate (R00494, EC 3.4.19.13). Catalysed by gamma-glutamyltranspeptidase / glutathione hydrolase: AC731_017625.
- Cys-Gly <=> Glycine + L-Cysteine. Cys-Gly + H2O <=> L-Cysteine + Glycine (R00899, EC 3.4.11.1, 3.4.11.2). Catalysed by leucyl aminopeptidase: AC731_009365; aminopeptidase N: AC731_001920, pepN (AC731_009265).
- Glutathione <=> (5-L-Glutamyl)-L-amino acid. Glutathione + L-Amino acid <=> Cys-Gly + (5-L-Glutamyl)-L-amino acid (R01262, EC 2.3.2.2). Catalysed by gamma-glutamyltranspeptidase / glutathione hydrolase: AC731_017625.
- Glutathione <=> R-S-Glutathione. RX + Glutathione <=> Halide + R-S-Glutathione (R03522, EC 2.5.1.18). Catalysed by glutathione S-transferase: AC731_001615, AC731_016590.
- R-S-Glutathione <=> R-S-Cysteinylglycine. R-S-Glutathione + H2O <=> R-S-Cysteinylglycine + L-Glutamate (R03916, EC 2.3.2.2). Catalysed by gamma-glutamyltranspeptidase / glutathione hydrolase: AC731_017625.
- R-S-Cysteinylglycine <=> S-Substituted L-cysteine. R-S-Cysteinylglycine + H2O <=> S-Substituted L-cysteine + Glycine (R04951, EC 3.4.11.1, 3.4.11.2). Catalysed by leucyl aminopeptidase: AC731_009365; aminopeptidase N: AC731_001920, pepN.
- Glutathione disulfide <=> Glutathione. 2 Glutathione + NADP+ <=> Glutathione disulfide + NADPH + H+ (R00115, EC 1.8.1.7). Catalysed by glutathione reductase (NADPH): AC731_012865.
- Glutathione disulfide <=> Glutathione. Hydrogen peroxide + 2 Glutathione <=> Glutathione disulfide + 2 H2O (R00274, EC 1.11.1.9). Catalysed by glutathione peroxidase: AC731_003740, AC731_007305.
- Tetrathionate <=> Thiosulfate. Tetrathionate + 2 e- <=> 2 Thiosulfate (R10150). Catalysed by tetrathionate reductase subunit A: AC731_000475; tetrathionate reductase subunit B: AC731_000465; tetrathionate reductase subunit C: AC731_000470.
- L-Fuculose 1-phosphate <=> Glycerone phosphate. L-Fuculose 1-phosphate <=> Glycerone phosphate + (S)-Lactaldehyde (R02262, EC 4.1.2.17). Catalysed by L-fuculose-phosphate aldolase: AC731_011365.
- Nitroalkane <=> Nitrite. Ethylnitronate + Oxygen + Reduced FMN <=> Acetaldehyde + Nitrite + FMN + H2O (R00025, EC 1.13.12.16). Catalysed by nitronate monooxygenase: AC731_008295, AC731_010815, AC731_013700.
- Peptide <=> L-Proline. Peptide + H2O <=> L-Proline + Peptide (R00135, EC 3.4.11.5). Catalysed by proline iminopeptidase: AC731_004690.
- (R)-Malate <=> Pyruvate. (R)-Malate + NAD+ <=> Pyruvate + CO2 + NADH + H+ (R00215, EC 1.1.1.83). Catalysed by tartrate dehydrogenase/decarboxylase / D-malate dehydrogenase: AC731_001670.
- 4-Carboxy-4-hydroxy-2-oxoadipate <=> Oxaloacetate. 4-Carboxy-4-hydroxy-2-oxoadipate <=> Oxaloacetate + Pyruvate (R00350, EC 4.1.3.17). Catalysed by 4-hydroxy-4-methyl-2-oxoglutarate aldolase: AC731_016795.
- L-Asparagine <=> L-Aspartate. L-Asparagine + H2O <=> L-Aspartate + Ammonia (R00485, EC 3.5.1.1). Catalysed by L-asparaginase: AC731_001675, AC731_017375.
- Formamide <=> Ammonia. Formamide + H2O <=> Formate + Ammonia (R00524, EC 3.5.1.49). Catalysed by formamidase: AC731_016320.
- L-Asparagine <=> L-Aspartate. ATP + L-Aspartate + L-Glutamine + H2O <=> AMP + Diphosphate + L-Asparagine + L-Glutamate (R00578, EC 6.3.5.4). Catalysed by asparagine synthase (glutamine-hydrolysing): AC731_007975, AC731_011140, AC731_011275.
- ITP <=> IMP. ITP + H2O <=> IMP + Diphosphate (R00720, EC 3.6.1.66). Catalysed by XTP/dITP diphosphohydrolase: AC731_014905.
- ITP <=> IDP. ATP + IDP <=> ADP + ITP (R00722, EC 2.7.4.6). Catalysed by nucleoside-diphosphate kinase: AC731_018805.
- Ethanol <=> Acetaldehyde. Ethanol + NAD+ <=> Acetaldehyde + NADH + H+ (R00754, EC 1.1.1.1). Catalysed by S-(hydroxymethyl)glutathione dehydrogenase / alcohol dehydrogenase: AC731_015395; alcohol dehydrogenase, propanol-preferring: AC731_005630; alcohol / (R,R)-butanediol / aldehyde dehydrogenase: AC731_010945.
- ADP-ribose <=> D-Ribose 5-phosphate. ADP-ribose + H2O <=> AMP + D-Ribose 5-phosphate (R01054, EC 3.6.1.13, 3.6.1.-). Catalysed by ADP-ribose diphosphatase: AC731_002170.
- Butanal <=> Butanoyl-CoA. Butanal + CoA + NAD+ <=> Butanoyl-CoA + NADH + H+ (R01172, EC 1.2.1.10, 1.2.1.87). Catalysed by acetaldehyde/propanal dehydrogenase: AC731_001815, AC731_008900.
- O-Acetyl-L-homoserine <=> L-Homocysteine. O-Acetyl-L-homoserine + Hydrogen sulfide <=> L-Homocysteine + Acetate (R01287, EC 2.5.1.49). Catalysed by O-acetylhomoserine (thiol)-lyase: AC731_002875.
- Acyl-[acyl-carrier protein] <=> trans-2,3-Dehydroacyl-[acyl-carrier protein]. Acyl-[acyl-carrier protein] + NADP+ <=> trans-2,3-Dehydroacyl-[acyl-carrier protein] + NADPH + H+ (R01404, EC 1.3.1.10). Catalysed by enoyl-[acyl-carrier protein] reductase I: AC731_004050, AC731_007450.
- Cob(I)alamin <=> Cobamide coenzyme. ATP + Cob(I)alamin <=> Triphosphate + Cobamide coenzyme (R01492, EC 2.5.1.17). Catalysed by cob(I)alamin adenosyltransferase: AC731_019180; cob(I)alamin adenosyltransferase: AC731_013045.
- Deoxycytidine <=> dCMP. dCMP + H2O <=> Deoxycytidine + Orthophosphate (R01664, EC 3.1.3.5). Catalysed by 5'-nucleotidase: AC731_005465; 5'/3'-nucleotidase: AC731_000960.
- (R)-S-Lactoylglutathione <=> (R)-Lactate. (R)-S-Lactoylglutathione + H2O <=> Glutathione + (R)-Lactate (R01736, EC 3.1.2.6). Catalysed by hydroxyacylglutathione hydrolase: AC731_005600, AC731_013710.
- O-Acetyl-L-homoserine <=> L-Homoserine. Acetyl-CoA + L-Homoserine <=> CoA + O-Acetyl-L-homoserine (R01776, EC 2.3.1.31). Catalysed by homoserine O-acetyltransferase/O-succinyltransferase: metX.
- Quinate <=> 3-Dehydroquinate. Quinate + NAD+ <=> 3-Dehydroquinate + NADH + H+ (R01872, EC 1.1.1.24). Catalysed by quinate/shikimate dehydrogenase (NAD+): AC731_016930.
- O-Acetyl-L-homoserine <=> L-Homocysteine. O-Acetyl-L-homoserine + Thiosulfate + Thioredoxin + H+ <=> L-Homocysteine + Sulfite + Thioredoxin disulfide + Acetate (R02026). Catalysed by cystathionine gamma-synthase: AC731_016095; O-acetylhomoserine (thiol)-lyase: AC731_002875.
- Arachidonate <=> Phosphatidylcholine. Phosphatidylcholine + H2O <=> 1-Acyl-sn-glycero-3-phosphocholine + Arachidonate (R01317, EC 3.1.1.4). Catalysed by phospholipase A1/A2: AC731_010590.
- Nicotinamide-beta-riboside <=> Nicotinamide D-ribonucleotide. Nicotinamide D-ribonucleotide + H2O <=> Nicotinamide-beta-riboside + Orthophosphate (R02323, EC 3.1.3.5). Catalysed by 5'-nucleotidase: AC731_005465; 5'/3'-nucleotidase: AC731_000960.
- Nicotinamide D-ribonucleotide <=> NAD+. ATP + Nicotinamide D-ribonucleotide <=> Diphosphate + NAD+ (R00137, EC 2.7.7.18). Catalysed by nicotinate-nucleotide adenylyltransferase: AC731_013275.
- Nicotinamide D-ribonucleotide <=> Nicotinate D-ribonucleotide. Nicotinamide D-ribonucleotide + H2O <=> Nicotinate D-ribonucleotide + Ammonia (R02322, EC 3.5.1.42). Catalysed by nicotinamide-nucleotide amidase: AC731_016650.
- Deoxyuridine <=> dUMP. dUMP + H2O <=> Deoxyuridine + Orthophosphate (R02102, EC 3.1.3.5). Catalysed by 5'-nucleotidase: AC731_005465; 5'/3'-nucleotidase: AC731_000960.
- Deoxyuridine <=> Uracil. Deoxyuridine + Orthophosphate <=> Uracil + 2-Deoxy-D-ribose 1-phosphate (R02484, EC 2.4.2.4). Catalysed by thymidine phosphorylase: AC731_012220.
- (R)-S-Lactoylglutathione <=> Methylglyoxal. (R)-S-Lactoylglutathione <=> Glutathione + Methylglyoxal (R02530, EC 4.4.1.5). Catalysed by lactoylglutathione lyase: AC731_010820, AC731_011805, AC731_015835.
- beta-D-Fructose 6-phosphate <=> alpha-D-Glucose 6-phosphate. alpha-D-Glucose 6-phosphate <=> beta-D-Fructose 6-phosphate (R02740, EC 5.3.1.9). Catalysed by glucose-6-phosphate isomerase: AC731_004170.
- 3-Oxoacyl-[acyl-carrier protein] <=> (3R)-3-Hydroxyacyl-[acyl-carrier protein]. (3R)-3-Hydroxyacyl-[acyl-carrier protein] + NADP+ <=> 3-Oxoacyl-[acyl-carrier protein] + NADPH + H+ (R02767, EC 1.1.1.100). Catalysed by 3-oxoacyl-[acyl-carrier protein] reductase: fabG, AC731_008460, AC731_016990.
- (3R)-3-Hydroxyacyl-[acyl-carrier protein] <=> trans-2,3-Dehydroacyl-[acyl-carrier protein]. (3R)-3-Hydroxyacyl-[acyl-carrier protein] <=> trans-2,3-Dehydroacyl-[acyl-carrier protein] + H2O (R10208, EC 4.2.1.59). Catalysed by 3-hydroxyacyl-[acyl-carrier-protein] dehydratase: AC731_005050.
- UDP-N-acetylmuramoyl-L-alanine <=> UDP-N-acetylmuramoyl-L-alanyl-D-glutamate. ATP + UDP-N-acetylmuramoyl-L-alanine + D-Glutamate <=> ADP + Orthophosphate + UDP-N-acetylmuramoyl-L-alanyl-D-glutamate (R02783, EC 6.3.2.9). Catalysed by UDP-N-acetylmuramoylalanine--D-glutamate ligase: murD (AC731_018525).
- UDP-N-acetylmuramoyl-L-alanyl-gamma-D-glutamyl-L-lysine <=> UDPMurNAc(oyl-L-Ala-D-gamma-Glu-L-Lys-D-Ala-D-Ala). ATP + UDP-N-acetylmuramoyl-L-alanyl-gamma-D-glutamyl-L-lysine + D-Alanyl-D-alanine <=> ADP + Orthophosphate + UDPMurNAc(oyl-L-Ala-D-gamma-Glu-L-Lys-D-Ala-D-Ala) (R04573, EC 6.3.2.10). Catalysed by UDP-N-acetylmuramoyl-tripeptide--D-alanyl-D-alanine ligase: AC731_011185, AC731_018515.
- UDPMurNAc(oyl-L-Ala-D-gamma-Glu-L-Lys-D-Ala-D-Ala) <=> MurAc(oyl-L-Ala-D-gamma-Glu-L-Lys-D-Ala-D-Ala)-diphospho-undecaprenol. UDPMurNAc(oyl-L-Ala-D-gamma-Glu-L-Lys-D-Ala-D-Ala) + di-trans,poly-cis-Undecaprenyl phosphate <=> UMP + MurAc(oyl-L-Ala-D-gamma-Glu-L-Lys-D-Ala-D-Ala)-diphospho-undecaprenol (R05629, EC 2.7.8.13). Catalysed by phospho-N-acetylmuramoyl-pentapeptide-transferase: AC731_018520.
- MurAc(oyl-L-Ala-D-gamma-Glu-L-Lys-D-Ala-D-Ala)-diphospho-undecaprenol <=> Undecaprenyl-diphospho-N-acetylmuramoyl-(N-acetylglucosamine)-L-alanyl-gamma-D-glutamyl-L-lysyl-D-alanyl-D-alanine. MurAc(oyl-L-Ala-D-gamma-Glu-L-Lys-D-Ala-D-Ala)-diphospho-undecaprenol + UDP-N-acetyl-alpha-D-glucosamine <=> Undecaprenyl-diphospho-N-acetylmuramoyl-(N-acetylglucosamine)-L-alanyl-gamma-D-glutamyl-L-lysyl-D-alanyl-D-alanine + UDP (R05662, EC 2.4.1.227). Catalysed by UDP-N-acetylglucosamine--N-acetylmuramyl-(pentapeptide) pyrophosphoryl-undecaprenol N-acetylglucosamine transferase: AC731_018535.
- XTP <=> Xanthosine 5'-phosphate. XTP + H2O <=> Xanthosine 5'-phosphate + Diphosphate (R02720, EC 3.6.1.66). Catalysed by XTP/dITP diphosphohydrolase: AC731_014905.
- Pantetheine <=> Pantetheine 4'-phosphate. ATP + Pantetheine <=> ADP + Pantetheine 4'-phosphate (R02971, EC 2.7.1.33). Catalysed by type III pantothenate kinase: AC731_012510.
- UDP-N-acetylmuramoyl-L-alanine <=> UDP-N-acetylmuramate. ATP + UDP-N-acetylmuramate + L-Alanine <=> ADP + Orthophosphate + UDP-N-acetylmuramoyl-L-alanine (R03193, EC 6.3.2.8). Catalysed by UDP-N-acetylmuramate--alanine ligase: murC (AC731_018540).
- O-Acetyl-L-homoserine <=> L-Cystathionine. O-Acetyl-L-homoserine + L-Cysteine <=> L-Cystathionine + Acetate (R03217, EC 2.5.1.48). Catalysed by cystathionine gamma-synthase: AC731_016095.
- 3-Carboxy-cis,cis-muconate <=> 3,4-Dihydroxybenzoate. 3,4-Dihydroxybenzoate + Oxygen <=> 3-Carboxy-cis,cis-muconate (R01631, EC 1.13.11.3). Catalysed by protocatechuate 3,4-dioxygenase, beta subunit: AC731_010095.
- 3'-AMP <=> Adenosine. 3'-AMP + H2O <=> Adenosine + Orthophosphate (R01562, EC 3.1.3.6). Catalysed by 5'/3'-nucleotidase: AC731_000960.
- 3'-UMP <=> Uridine. 3'-UMP + H2O <=> Uridine + Orthophosphate (R01877, EC 3.1.3.6). Catalysed by 5'/3'-nucleotidase: AC731_000960.
- Carbamate <=> Carbamoyl phosphate. ATP + Carbamate <=> ADP + Carbamoyl phosphate (R01395, EC 6.3.5.5). Catalysed by carbamoyl-phosphate synthase large subunit: carB; carbamoyl-phosphate synthase small subunit: AC731_002020.
- L-Selenocysteine <=> L-Alanine + Hydrogen selenide. L-Selenocysteine + Reduced acceptor <=> Hydrogen selenide + L-Alanine + Acceptor (R03599, EC 4.4.1.16). Catalysed by cysteine desulfurase / selenocysteine lyase: AC731_002825.
- Hydrogen selenide <=> Selenophosphoric acid. ATP + Hydrogen selenide + H2O <=> AMP + Selenophosphoric acid + Orthophosphate (R03595, EC 2.7.9.3). Catalysed by selenide, water dikinase: AC731_004440.
- Linoleate <=> Phosphatidylcholine. Phosphatidylcholine + H2O <=> 1-Acyl-sn-glycero-3-phosphocholine + Linoleate (R07064, EC 3.1.1.4). Catalysed by phospholipase A1/A2: AC731_010590.
- Glutaminyl-tRNA <=> L-Glutamine. ATP + L-Glutamine + tRNA(Gln) <=> AMP + Diphosphate + Glutaminyl-tRNA (R03652, EC 6.1.1.18). Catalysed by glutaminyl-tRNA synthetase: AC731_010965.
- Phylloquinone <=> Phylloquinol. Phylloquinone + NADH + H+ <=> Phylloquinol + NAD+ (R03816, EC 1.6.5.2). Catalysed by NAD(P)H dehydrogenase (quinone): AC731_009320.
- Glutaminyl-tRNA <=> L-Glutamyl-tRNA(Gln). Glutaminyl-tRNA + L-Glutamate + Orthophosphate + ADP <=> L-Glutamyl-tRNA(Gln) + L-Glutamine + ATP + H2O (R03905, EC 6.3.5.7). Catalysed by aspartyl-tRNA(Asn)/glutamyl-tRNA(Gln) amidotransferase subunit A: AC731_001695, AC731_013995, AC731_014700; aspartyl-tRNA(Asn)/glutamyl-tRNA(Gln) amidotransferase subunit B: gatB (AC731_014005); aspartyl-tRNA(Asn)/glutamyl-tRNA(Gln) amidotransferase subunit C: AC731_013990.
- 3'-CMP <=> Cytidine. 3'-CMP + H2O <=> Cytidine + Orthophosphate (R02370, EC 3.1.3.6). Catalysed by 5'/3'-nucleotidase: AC731_000960.
- 3-Hydroxyisovaleryl-CoA <=> 3-Methylcrotonyl-CoA. 3-Hydroxyisovaleryl-CoA <=> 3-Methylcrotonyl-CoA + H2O (R04137, EC 4.2.1.17). Catalysed by enoyl-CoA hydratase: AC731_008815, AC731_017945; 3-hydroxyacyl-CoA dehydrogenase / enoyl-CoA hydratase / 3-hydroxybutyryl-CoA epimerase: AC731_008120, AC731_017405.
- (2S,3S)-3-Hydroxy-2-methylbutanoyl-CoA <=> 2-Methylacetoacetyl-CoA. (2S,3S)-3-Hydroxy-2-methylbutanoyl-CoA + NAD+ <=> 2-Methylacetoacetyl-CoA + NADH + H+ (R04203, EC 1.1.1.35). Catalysed by 3-hydroxyacyl-CoA dehydrogenase / enoyl-CoA hydratase / 3-hydroxybutyryl-CoA epimerase: AC731_008120, AC731_017405.
- (2S,3S)-3-Hydroxy-2-methylbutanoyl-CoA <=> 2-Methylbut-2-enoyl-CoA. (2S,3S)-3-Hydroxy-2-methylbutanoyl-CoA <=> 2-Methylbut-2-enoyl-CoA + H2O (R04204, EC 4.2.1.17). Catalysed by enoyl-CoA hydratase: AC731_008815, AC731_017945; 3-hydroxyacyl-CoA dehydrogenase / enoyl-CoA hydratase / 3-hydroxybutyryl-CoA epimerase: AC731_008120, AC731_017405.
- 2-Methylbut-2-enoyl-CoA <=> (S)-2-Methylbutanoyl-CoA. (S)-2-Methylbutanoyl-CoA + Acceptor <=> 2-Methylbut-2-enoyl-CoA + Reduced acceptor (R03172, EC 1.3.8.1, 1.3.8.7). Catalysed by butyryl-CoA dehydrogenase: AC731_016770; acyl-CoA dehydrogenase: AC731_017840.
- 2-Hydroxy-2-hydropyrone-4,6-dicarboxylate <=> 2-Pyrone-4,6-dicarboxylate. 2-Hydroxy-2-hydropyrone-4,6-dicarboxylate + NAD+ <=> 2-Pyrone-4,6-dicarboxylate + NADH + H+ (R04278, EC 1.1.1.312). Catalysed by 2-hydroxy-4-carboxymuconate semialdehyde hemiacetal dehydrogenase: AC731_016815.
- 2-Pyrone-4,6-dicarboxylate <=> (1E)-4-Oxobut-1-ene-1,2,4-tricarboxylate. 2-Pyrone-4,6-dicarboxylate + H2O <=> (1E)-4-Oxobut-1-ene-1,2,4-tricarboxylate (R04277, EC 3.1.1.57). Catalysed by 2-pyrone-4,6-dicarboxylate lactonase: AC731_016800.
- (1E)-4-Oxobut-1-ene-1,2,4-tricarboxylate <=> (1E,3E)-4-Hydroxybuta-1,3-diene-1,2,4-tricarboxylate (R07839, EC 5.3.2.8). Catalysed by 4-oxalomesaconate tautomerase: AC731_016785.
- 2-Hydroxy-2-hydropyrone-4,6-dicarboxylate <=> 2-Pyrone-4,6-dicarboxylate. 2-Hydroxy-2-hydropyrone-4,6-dicarboxylate + NADP+ <=> 2-Pyrone-4,6-dicarboxylate + NADPH + H+ (R04279, EC 1.1.1.312). Catalysed by 2-hydroxy-4-carboxymuconate semialdehyde hemiacetal dehydrogenase: AC731_016815.
- 4-Carboxy-4-hydroxy-2-oxoadipate <=> (1E)-4-Oxobut-1-ene-1,2,4-tricarboxylate. 4-Carboxy-4-hydroxy-2-oxoadipate <=> (1E)-4-Oxobut-1-ene-1,2,4-tricarboxylate + H2O (R04478, EC 4.2.1.83). Catalysed by 4-oxalmesaconate hydratase: AC731_016790.
- L-Selenocysteine <=> L-Selenocystathionine. O-Phosphorylhomoserine + L-Selenocysteine <=> L-Selenocystathionine + Orthophosphate (R04944, EC 2.5.1.48). Catalysed by cystathionine gamma-synthase: AC731_016095.
- L-Selenocystathionine <=> Selenohomocysteine. L-Selenocystathionine + H2O <=> Selenohomocysteine + Ammonia + Pyruvate (R04941, EC 4.4.1.13). Catalysed by cysteine-S-conjugate beta-lyase: AC731_012730.
- Selenohomocysteine <=> L-Selenomethionine. Selenohomocysteine + 5-Methyltetrahydropteroyltri-L-glutamate <=> L-Selenomethionine + Tetrahydropteroyltri-L-glutamate (R09365, EC 2.1.1.13). Catalysed by 5-methyltetrahydrofolate--homocysteine methyltransferase: AC731_015950.
- L-Selenomethionine <=> Selenomethionyl-tRNA(Met). ATP + L-Selenomethionine + tRNA(Met) <=> AMP + Diphosphate + Selenomethionyl-tRNA(Met) (R04773, EC 6.1.1.10). Catalysed by methionyl-tRNA synthetase: AC731_010560.
- L-Selenocysteine <=> L-Selenocystathionine. O-Succinyl-L-homoserine + L-Selenocysteine <=> L-Selenocystathionine + Succinate (R04946, EC 2.5.1.48). Catalysed by cystathionine gamma-synthase: AC731_016095.
- Guanosine 3'-phosphate <=> Guanosine. Guanosine 3'-phosphate + H2O <=> Guanosine + Orthophosphate (R02148, EC 3.1.3.6). Catalysed by 5'/3'-nucleotidase: AC731_000960.
- Ethanol <=> Acetaldehyde. Ethanol + 2 Ferricytochrome c <=> 2 Ferrocytochrome c + Acetaldehyde + 2 H+ (R05198, EC 1.1.2.8). Catalysed by alcohol dehydrogenase (cytochrome c): AC731_009670.
- trans-3-Chloroallyl aldehyde <=> trans-3-Chloro-2-propene-1-ol. trans-3-Chloro-2-propene-1-ol + NAD+ <=> trans-3-Chloroallyl aldehyde + NADH + H+ (R05233, EC 1.1.1.1). Catalysed by S-(hydroxymethyl)glutathione dehydrogenase / alcohol dehydrogenase: AC731_015395; alcohol dehydrogenase, propanol-preferring: AC731_005630.
- cis-3-Chloroallyl aldehyde <=> cis-3-Chloro-2-propene-1-ol. cis-3-Chloro-2-propene-1-ol + NAD+ <=> cis-3-Chloroallyl aldehyde + NADH + H+ (R05234, EC 1.1.1.1). Catalysed by S-(hydroxymethyl)glutathione dehydrogenase / alcohol dehydrogenase: AC731_015395; alcohol dehydrogenase, propanol-preferring: AC731_005630.
- Chloroacetaldehyde <=> 2-Chloroethanol. 2-Chloroethanol + 2 Ferricytochrome c <=> Chloroacetaldehyde + 2 Ferrocytochrome c + 2 H+ (R05285, EC 1.1.2.8). Catalysed by alcohol dehydrogenase (cytochrome c): AC731_009670.
- cis-2-Chloro-4-carboxymethylenebut-2-en-1,4-olide <=> 2-Chloromaleylacetate. cis-2-Chloro-4-carboxymethylenebut-2-en-1,4-olide + H2O <=> 2-Chloromaleylacetate (R05511, EC 3.1.1.45). Catalysed by carboxymethylenebutenolidase: AC731_017225.
- 4-Chlorocatechol <=> 5-Chloro-2-hydroxymuconic semialdehyde. 4-Chlorocatechol + Oxygen <=> 5-Chloro-2-hydroxymuconic semialdehyde (R05406, EC 1.13.11.2). Catalysed by catechol 2,3-dioxygenase: AC731_001790.
- D-Galactarate <=> 5-Dehydro-4-deoxy-D-glucarate. D-Galactarate <=> 5-Dehydro-4-deoxy-D-glucarate + H2O (R05608, EC 4.2.1.42). Catalysed by galactarate dehydratase: garD (AC731_014365).
- L-Allothreonine <=> Glycine. L-Allothreonine <=> Glycine + Acetaldehyde (R06171, EC 4.1.2.48). Catalysed by threonine aldolase: AC731_001845.
- (R,R)-Tartaric acid <=> 2-Hydroxy-3-oxosuccinate. (R,R)-Tartaric acid + NAD+ <=> 2-Hydroxy-3-oxosuccinate + NADH + H+ (R06180, EC 1.1.1.93). Catalysed by tartrate dehydrogenase/decarboxylase / D-malate dehydrogenase: AC731_001670.
- 1-(1-Alkenyl)-sn-glycero-3-phosphoethanolamine <=> O-1-Alk-1-enyl-2-acyl-sn-glycero-3-phosphoethanolamine. O-1-Alk-1-enyl-2-acyl-sn-glycero-3-phosphoethanolamine + H2O <=> 1-(1-Alkenyl)-sn-glycero-3-phosphoethanolamine + Carboxylate (R07379, EC 3.1.1.4). Catalysed by phospholipase A1/A2: AC731_010590.
- 4-Fluoromuconolactone <=> 2-Maleylacetate. 4-Fluoromuconolactone + H2O <=> 2-Maleylacetate + Hydrofluoric acid (R08121, EC 3.1.1.45). Catalysed by carboxymethylenebutenolidase: AC731_017225.
- (S)-2-Aminobutanoate <=> 2-Oxobutanoate. (S)-2-Aminobutanoate + 2-Oxoglutarate <=> 2-Oxobutanoate + L-Glutamate (R10991, EC 2.6.1.42). Catalysed by branched-chain amino acid aminotransferase: AC731_019215.
- (S)-2-Aminobutanoate <=> gamma-L-Glutamyl-L-2-aminobutyrate. ATP + L-Glutamate + (S)-2-Aminobutanoate <=> ADP + Orthophosphate + gamma-L-Glutamyl-L-2-aminobutyrate (R10993, EC 6.3.2.2). Catalysed by glutamate---cysteine ligase: AC731_015720.
- gamma-L-Glutamyl-L-2-aminobutyrate <=> Ophthalmate. ATP + gamma-L-Glutamyl-L-2-aminobutyrate + Glycine <=> ADP + Orthophosphate + Ophthalmate (R10994, EC 6.3.2.3). Catalysed by glutathione synthase: AC731_015725.
- H. pylori KDO2-lipid IVA <=> Stearoyl-KDO2-lipid IVA. Octadecanoyl-[acyl-carrier protein] + H. pylori KDO2-lipid IVA <=> Stearoyl-KDO2-lipid IVA + Acyl-carrier protein (R12193, EC 2.3.1.-). Catalysed by Kdo2-lipid IVA lauroyltransferase/acyltransferase: AC731_013395, AC731_013400.
- Acyl-[acyl-carrier protein] <=> Acyl phosphate. Acyl-[acyl-carrier protein] + Orthophosphate <=> Acyl phosphate + Acyl-carrier protein (R12240, EC 2.3.1.274). Catalysed by phosphate acyltransferase: AC731_006810.
- Acyl-[acyl-carrier protein] + Malonyl-[acyl-carrier protein] <=> 3-Oxoacyl-[acyl-carrier protein] + CO2 + Acyl-carrier protein (R02768, EC 2.3.1.179). Catalysed by 3-oxoacyl-[acyl-carrier-protein] synthase II: AC731_006785.

Other genes on the map:
- AC731_000230: cytochrome C oxidase Cbb3 [K00404; EC 7.1.1.9]
- AC731_000235: cytochrome C oxidase Cbb3 [K00405]
- AC731_000245: cytochrome C oxidase Cbb3 [K00406]
- AC731_000240: cytochrome oxidase [K00407]
- AC731_001600: ubiquinol-cytochrome c reductase iron-sulfur subunit [K00411; EC 7.1.1.8]
- AC731_018965: ubiquinol-cytochrome c reductase iron-sulfur subunit [K00411; EC 7.1.1.8]
- AC731_018970: cytochrome B [K00412]
- AC731_018975: cytochrome C [K00413]
- AC731_013325: cytochrome bd biosynthesis protein [K00424; EC 7.1.1.7]
- AC731_009100: aminotransferase [K00507; EC 1.14.19.1]
- AC731_014095: F0F1 ATP synthase subunit A [K02108]
- AC731_014085: F0F1 ATP synthase subunit B [K02109]
- AC731_014090: ATP synthase F0F1 subunit C [K02110]
- AC731_014075: ATP synthase subunit alpha [K02111; EC 7.1.2.2, 7.2.2.1]
- AC731_014065: ATP synthase subunit beta [K02112; EC 7.1.2.2, 7.2.2.1]
- AC731_014080: ATP synthase F0F1 subunit delta [K02113]
- AC731_014060: F0F1 ATP synthase subunit epsilon [K02114]
- AC731_014070: F0F1 ATP synthase subunit gamma [K02115]
- AC731_018330: cytochrome C oxidase assembly protein [K02258]
- AC731_018325: cytochrome c oxidase subunit I [K02274; EC 7.1.1.9]
- AC731_018320: cytochrome c oxidase subunit II [K02275; EC 7.1.1.9]
- AC731_002345: cytochrome C oxidase subunit III [K02276; EC 7.1.1.9]
- AC731_017655: cytochrome C oxidase subunit III [K02276; EC 7.1.1.9]
- AC731_018340: MFS transporter [K02276; EC 7.1.1.9]
- AC731_006340: plastocyanin [K02638]
- AC731_013130: lipopolysaccharide heptosyltransferase [K02841; EC 2.4.99.23]
- AC731_005700: nitrate reductase [K03532]
- AC731_005710: cytoplasmic chaperone TorD family protein [K03533]
- AC731_018505: cell division protein [K03587; EC 3.4.16.4]
- AC731_012675: monofunctional biosynthetic peptidoglycan transglycosylase [K03814; EC 2.4.99.28]
- AC731_017540: penicillin-binding protein [K05366; EC 2.4.99.28, 3.4.16.4]
- AC731_013970: penicillin-binding protein 2 [K05515; EC 3.4.16.4]
- AC731_013955: peptidase [K07258; EC 3.4.16.4]
- AC731_017520: D-alanyl-D-alanine carboxypeptidase [K07259; EC 3.4.16.4, 3.4.21.-]
- AC731_008035: hypothetical protein [K08738]
- AC731_012960: cytochrome C' [K08738]
- AC731_016240: hypothetical protein [K08738]
- AC731_016665: sterol-binding protein [K24843]

Modules complete in this genome:
- Lysine biosynthesis, DAP dehydrogenase pathway, aspartate => lysine (M00526)
- Valine/isoleucine biosynthesis, pyruvate => valine / 2-oxobutanoate => isoleucine (M00019)
- Cysteine biosynthesis, serine => cysteine (M00021)
- Shikimate pathway, phosphoenolpyruvate + erythrose-4P => chorismate (M00022)
- Tryptophan biosynthesis, chorismate => tryptophan (M00023)
- Phenylalanine biosynthesis, chorismate => phenylpyruvate => phenylalanine (M00024)
- Tyrosine biosynthesis, chorismate => HPP => tyrosine (M00025)
- Histidine biosynthesis, PRPP => histidine (M00026)
- Ornithine biosynthesis, glutamate => ornithine (M00028)
- De novo purine biosynthesis, PRPP + glutamine => IMP (M00048)
- Adenine ribonucleotide biosynthesis, IMP => ADP,ATP (M00049)
- Guanine ribonucleotide biosynthesis, IMP => GDP,GTP (M00050)
- Pyrimidine ribonucleotide biosynthesis, UMP => UDP/UTP,CDP/CTP (M00052)
- Cytochrome c oxidase, cbb3-type (M00156)
- Deoxyribonucleotide biosynthesis, ADP/GDP/CDP/UDP => dATP/dGTP/dCTP/dUTP (M00053)
- beta-Oxidation, acyl-CoA synthesis (M00086)
- Cytochrome bd ubiquinol oxidase (M00153)
- NADH:quinone oxidoreductase, prokaryotes (M00144)
- Succinate dehydrogenase, prokaryotes (M00149)
- Citrate cycle, first carbon oxidation, oxaloacetate => 2-oxoglutarate (M00010)
- Citrate cycle, second carbon oxidation, 2-oxoglutarate => oxaloacetate (M00011)
- Glyoxylate cycle (M00012)
- Glycolysis, core module involving three-carbon compounds (M00002)
- Gluconeogenesis, oxaloacetate => fructose-6P (M00003)
- PRPP biosynthesis, ribose-5P => PRPP (M00005)
- Glycolysis (Embden-Meyerhof pathway), glucose => pyruvate (M00001)
- NAD biosynthesis, aspartate => quinolinate => NAD (M00115)
- Ubiquinone biosynthesis, prokaryotes, chorismate (+ polyprenyl-PP) => ubiquinol (M00117)
- Glutathione biosynthesis, glutamate => glutathione (M00118)
- Pentose phosphate pathway, non-oxidative phase, fructose-6P => ribose-5P (M00007)
- Citrate cycle (TCA cycle, Krebs cycle) (M00009)
- Proline biosynthesis, glutamate => proline (M00015)
- Lysine biosynthesis, succinyl-DAP pathway, aspartate => lysine (M00016)
- Methionine biosynthesis, aspartate => homoserine => methionine (M00017)
- Threonine biosynthesis, aspartate => homoserine => threonine (M00018)
- Coenzyme A biosynthesis, pantothenate => CoA (M00120)
- Heme biosynthesis, plants and bacteria, glutamate => heme (M00121)
- Cobalamin biosynthesis, cobyrinate a,c-diamide => cobalamin (M00122)
- Biotin biosynthesis, pimeloyl-ACP/CoA => biotin (M00123)
- Denitrification, nitrate => nitrogen (M00529)
- Cytochrome bc1 complex respiratory unit (M00151)
- Cytochrome c oxidase, prokaryotes (M00155)
- Benzene degradation, benzene => catechol (M00548)
- UDP-Glc biosynthesis, Glc => UDP-Glc (M00549)
- Glycine cleavage system (M00621)
- Sulfur oxidation, SOX system, thiosulfate => sulfate (M00595)
- Isoleucine biosynthesis, threonine => 2-oxobutanoate => isoleucine (M00570)
- Catechol meta-cleavage, catechol => acetyl-CoA / 4-methylcatechol => propanoyl-CoA (M00569)
- F-type ATPase, prokaryotes and chloroplasts (M00157)
- Phosphate acetyltransferase-acetate kinase pathway, acetyl-CoA => acetate (M00579)
- Leucine biosynthesis, 2-oxoisovalerate => 2-oxoisocaproate (M00432)
- Fatty acid biosynthesis, initiation (M00082)
- Fatty acid biosynthesis, elongation (M00083)
- CAM (Crassulacean acid metabolism), dark (M00168)
- Pyruvate oxidation, pyruvate => acetyl-CoA (M00307)
- beta-Oxidation (M00087)
- Phosphatidylethanolamine (PE) biosynthesis, PA => PS => PE (M00093)
- Reductive pentose phosphate cycle (Calvin cycle) (M00165)
- Arginine biosynthesis, ornithine => arginine (M00844)
- Glycogen degradation, glycogen => glucose-6P (M00855)
- dTDP-L-Rha biosynthesis, Glc-1P => dTDP-L-Rha (M00793)
- Glycogen biosynthesis, glucose-1P => glycogen/starch (M00854)
- Lipoic acid biosynthesis, plants and bacteria, octanoyl-ACP => dihydrolipoyl-E2/H (M00881)
- Molybdenum cofactor biosynthesis, GTP => molybdenum cofactor (M00880)
- Pyrimidine deoxyribonucleotide biosynthesis, UDP => dTTP (M00938)
- Proline degradation, proline => glutamate (M00970)
- Guanine ribonucleotide degradation, GMP => Urate (M00959)
- UDP-GlcNAc biosynthesis, prokaryotes, Fru-6P => UDP-GlcNAc (M00909)
- Adenine ribonucleotide degradation, AMP => Urate (M00958)
- Ubiquinone biosynthesis, O2-independent, prokaryotes, chorismate (+ polyprenyl-PP) => ubiquinol (M00989)
- UDP-MurNAc biosynthesis, Fru-6P => UDP-MurNAc (M00995)
- PreQ1 biosynthesis, GTP => 7-Aminomethyl-7-deazaguanine (M00988)
- UDP-GlcA/GalA biosynthesis, UDP-Glc => UDP-GlcA => UDP-GalA (M00999)
- Sulfide oxidation, sulfide => sulfur (M00985)
- GDP-Man biosynthesis, Fru-6P => GDP-Man (M01000)

Related pathways:
- Glycolysis / Gluconeogenesis; Citrate cycle (TCA cycle); Pentose phosphate pathway; Pentose and glucuronate interconversions; Fructose and mannose metabolism; Galactose metabolism; Ascorbate and aldarate metabolism; Fatty acid biosynthesis; Fatty acid degradation; Mycolic acid biosynthesis; Secondary bile acid biosynthesis; Ubiquinone and other terpenoid-quinone biosynthesis; Oxidative phosphorylation; Arginine biosynthesis; Purine metabolism; Pyrimidine metabolism; Alanine, aspartate and glutamate metabolism; Glycine, serine and threonine metabolism; Monobactam biosynthesis; Cysteine and methionine metabolism; Valine, leucine and isoleucine degradation; Valine, leucine and isoleucine biosynthesis; Lysine biosynthesis; Lysine degradation; Arginine and proline metabolism; Carbapenem biosynthesis; Histidine metabolism; Tyrosine metabolism; Phenylalanine metabolism; Chlorocyclohexane and chlorobenzene degradation; Benzoate degradation; Fluorobenzoate degradation; Tryptophan metabolism; Phenylalanine, tyrosine and tryptophan biosynthesis; Novobiocin biosynthesis; beta-Alanine metabolism; Taurine and hypotaurine metabolism; Selenocompound metabolism; Cyanoamino acid metabolism; D-Amino acid metabolism; Glutathione metabolism; Starch and sucrose metabolism; Amino sugar and nucleotide sugar metabolism; Streptomycin biosynthesis; Polyketide sugar unit biosynthesis; Acarbose and validamycin biosynthesis; Lipopolysaccharide biosynthesis; O-Antigen nucleotide sugar biosynthesis; Exopolysaccharide biosynthesis; Peptidoglycan biosynthesis; Teichoic acid biosynthesis; Glycerolipid metabolism; Inositol phosphate metabolism; Glycerophospholipid metabolism; Ether lipid metabolism; alpha-Linolenic acid metabolism; Pyruvate metabolism; Dioxin degradation; Xylene degradation; Toluene degradation; Polycyclic aromatic hydrocarbon degradation; Chloroalkane and chloroalkene degradation; Naphthalene degradation; Aminobenzoate degradation; Glyoxylate and dicarboxylate metabolism; Nitrotoluene degradation; Propanoate metabolism; Styrene degradation; Butanoate metabolism; C5-Branched dibasic acid metabolism; One carbon pool by folate; Methane metabolism; Carbon fixation by Calvin cycle; Other carbon fixation pathways; Thiamine metabolism; Riboflavin metabolism; Vitamin B6 metabolism; Nicotinate and nicotinamide metabolism; Pantothenate and CoA biosynthesis; Biotin metabolism; Lipoic acid metabolism; Folate biosynthesis; Porphyrin metabolism; Terpenoid backbone biosynthesis; Carotenoid biosynthesis; Pinene, camphor and geraniol degradation; Nitrogen metabolism; Sulfur metabolism; Caprolactam degradation; Steroid degradation; Biosynthesis of various plant secondary metabolites; Biosynthesis of unsaturated fatty acids; Biosynthesis of vancomycin group antibiotics
